One subsystem of AGORA2 Helicobacter pylori Hp H 44, a genome-scale metabolic model of Helicobacter pylori Hp H 44, version 2.01: 18 reactions and 2 genes.
Reactions are grouped by the subsystem they have in other AGORA2 strains.

1. Hydrolysis of L-alanyl-L-aspartate, EC 3.4.11.23
   L-alanyl-L-aspartate + H2O <=> L-alanine + L-aspartate  (cytoplasm)
   Genes: AYS73_RS06825 or AYS73_RS03060

2. Hydrolysis of L-alanyl-L-glutamine, EC 3.4.11.23
   L-alanyl-L-glutamine + H2O <=> L-alanine + L-glutamine  (cytoplasm)
   Genes: AYS73_RS06825 or AYS73_RS03060

3. Hydrolysis of L-alanyl-L-glutamate, EC 3.4.11.23
   L-alanyl-L-glutamate + H2O <=> L-alanine + L-glutamate  (cytoplasm)
   Genes: AYS73_RS06825 or AYS73_RS03060

4. Hydrolysis of L-alanylglycine, EC 3.4.11.23
   L-alanylglycine + H2O <=> L-alanine + Glycine  (cytoplasm)
   Genes: AYS73_RS06825 or AYS73_RS03060

5. Hydrolysis of L-alanyl-L-histidine, EC 3.4.11.23
   L-alanyl-L-histidine + H2O <=> L-alanine + L-histidine  (cytoplasm)
   Genes: AYS73_RS06825 or AYS73_RS03060

6. Hydrolysis of L-alanyl-L-leucine, EC 3.4.11.23
   L-alanyl-L-leucine + H2O <=> L-alanine + L-leucine  (cytoplasm)
   Genes: AYS73_RS06825 or AYS73_RS03060

7. Hydrolysis of L-alanyl-L-threonine, EC 3.4.11.23
   L-alanyl-L-threonine + H2O <=> L-alanine + L-threonine  (cytoplasm)
   Genes: AYS73_RS06825 or AYS73_RS03060

8. Hydrolysis of L-methionyl-L-alanine, EC 3.4.11.23
   H2O + L-methionyl-L-alanine <=> L-alanine + L-methionine  (cytoplasm)
   Genes: AYS73_RS06825 or AYS73_RS03060

9. Hydrolysis of Glycyl-L-methionine, EC 3.4.11.23
   Glycyl-L-methionine + H2O <=> Glycine + L-methionine  (cytoplasm)
   Genes: AYS73_RS06825 or AYS73_RS03060

10. Hydrolysis of Glycyl-L-asparagine, EC 3.4.11.23
   Glycyl-L-asparagine + H2O <=> L-asparagine + Glycine  (cytoplasm)
   Genes: AYS73_RS06825 or AYS73_RS03060

11. Hydrolysis of Glycyl-L-aspartate, EC 3.4.11.23
   Glycyl-L-aspartate + H2O <=> L-aspartate + Glycine  (cytoplasm)
   Genes: AYS73_RS06825 or AYS73_RS03060

12. Hydrolysis of Glycyl-L-glutamine, EC 3.4.11.23
   Glycyl-L-glutamine + H2O <=> L-glutamine + Glycine  (cytoplasm)
   Genes: AYS73_RS06825 or AYS73_RS03060

13. Hydrolysis of Glycyl-L-glutamate, EC 3.4.11.23
   Glycyl-L-glutamate + H2O <=> L-glutamate + Glycine  (cytoplasm)
   Genes: AYS73_RS06825 or AYS73_RS03060

14. Hydrolysis of Glycylleucine, EC 3.4.11.2
   Glycylleucine + H2O <=> Glycine + L-leucine  (cytoplasm)
   Genes: AYS73_RS06825 or AYS73_RS03060

15. Hydrolysis of Glycylphenylalanine, EC 3.4.11.2
   Glycylphenylalanine + H2O <=> Glycine + L-phenylalanine  (cytoplasm)
   Genes: AYS73_RS06825 or AYS73_RS03060

16. Hydrolysis of Prolylglycine, EC 3.4.13.18
   Glycylproline + H2O <=> Glycine + L-proline  (cytoplasm)
   Genes: AYS73_RS06825 or AYS73_RS03060

17. Hydrolysis of Glycyl-L-tyrosine, EC 3.4.11.23
   Glycyl-L-tyrosine + H2O <=> Glycine + L-tyrosine  (cytoplasm)
   Genes: AYS73_RS06825 or AYS73_RS03060

18. Gly-Cys aminopeptidase
   Gly-Cys + H2O => L-cysteine + Glycine  (cytoplasm)
   Genes: AYS73_RS06825 or AYS73_RS03060

Subsystem: Peptide metabolism